mycolyl-arabinogalactan-peptidoglycan complex biosynthesis in an organism or community that the file does not name
Subsystem of MGYG000316747.gff (ParkinsonLab/ChickenGIT_modeling), a genome-scale metabolic model of an organism or community that the file does not name. It holds 4 reactions and 3 genes.

1. UDPglucose 4-epimerase, EC 5.1.3.2
   UDP-glucose <=> UDP-galactose  (cytosol)
   Genes: MGYG000316747_2_68050_69057 or MGYG000316747_3_37129_38136

2. UDP-D-galactopyranose furanomutase, EC 5.4.99.9
   UDP-galactose <=> UDP-D-galacto-1,4-furanose  (cytosol)
   Genes: MGYG000316747_14_24568_23522

3. UDP-N-acetyl-D-glucosamine 4-epimerase, EC 5.1.3.7
   UDP-N-acetylglucosamine <=> UDP-N-acetyl-D-galactosamine  (cytosol)
   Genes: MGYG000316747_2_68050_69057 or MGYG000316747_3_37129_38136

4. dTDPglucose 4-epimerase, EC 5.1.3.2
   dTDPglucose <=> dTDP-galactose  (cytosol)
   Genes: MGYG000316747_2_68050_69057 or MGYG000316747_3_37129_38136

Genes: MGYG000316747_2_68050_69057, MGYG000316747_3_37129_38136, MGYG000316747_14_24568_23522